Acidithiobacillus_caldus_ac_classic_2_SEED_model (wupeng1998/Acidithiobacillus-Ameehan): Nicotinate and nicotinamide metabolism
Organism: Acidithiobacillus caldus
10 reactions and 7 genes.
The model file names no subsystems; reactions are grouped by the subsystem or pathway that their identifiers have in BiGG, VMH, KEGG or MetaCyc, so a group may be only a fragment of its pathway.

1. ATP:N-ribosylnicotinamide 5'-phosphotransferase (rxn01671_c0), EC 2.7.1.22
   ATP + N-Ribosylnicotinamide <=> ADP + H+ + Nicotinamide ribonucleotide  (cytosol_0)
   Genes: fig|6666666.949559.peg.68

2. ATP:nicotinamide-nucleotide adenylyltransferase (rxn00105_c0), EC 2.7.7.1, 2.7.7.18
   ATP + Nicotinamide ribonucleotide <=> NAD + PPi  (cytosol_0)
   Genes: fig|6666666.949559.peg.911

3. ATP:NAD+ 2'-phosphotransferase (rxn00077_c0), EC 2.7.1.23
   ATP + NAD <=> NADP + ADP + H+  (cytosol_0)
   Genes: fig|6666666.949559.peg.308

4. L aspartate oxygen oxidoreductase (rxn00338_c0), EC 1.4.3.16
   O2 + L-Aspartate => H2O2 + H+ + Iminoaspartate  (cytosol_0)
   Genes: fig|6666666.949559.peg.2431

5. glycerone phosphate iminosuccinate alkyltransferase cyclizing (rxn02988_c0), EC 2.5.1.72
   Glycerone-phosphate + Iminoaspartate => 2 H2O + Phosphate + Quinolinate  (cytosol_0)
   Genes: fig|6666666.949559.peg.681

6. Nicotinate nucleotide pyrophosphate phosphoribosyltransferase carboxylating (rxn02402_c0), EC 2.4.2.19
   H+ + PRPP + Quinolinate => CO2 + PPi + Nicotinate ribonucleotide  (cytosol_0)
   Genes: fig|6666666.949559.peg.1758

7. ATP:nicotinamide-nucleotide adenylyltransferase (rxn02155_c0), EC 2.7.7.1, 2.7.7.18
   ATP + Nicotinate ribonucleotide <=> PPi + Deamido-NAD  (cytosol_0)
   Genes: fig|6666666.949559.peg.911 or fig|6666666.949559.peg.911

8. Deamido-NAD+:L-glutamine amido-ligase (AMP-forming) (rxn00190_c0), EC 6.3.5.1
   H2O + ATP + L-Glutamine + Deamido-NAD => NAD + PPi + AMP + L-Glutamate + 2 H+  (cytosol_0)
   Genes: fig|6666666.949559.peg.1426

9. deamido NAD plus ammonia ligase AMP forming (rxn00138_c0), EC 6.3.1.5, 6.3.5.1
   ATP + NH3 + Deamido-NAD => NAD + PPi + AMP + 2 H+  (cytosol_0)
   Genes: fig|6666666.949559.peg.1426

10. Nicotinate D ribonucleotide diphosphate phosphoribosyltransferase (rxn01265_c0), EC 2.4.2.11
   PRPP + Niacin => Nicotinate ribonucleotide + PPi  (cytosol_0)
   Genes: unknown gene

Genes: fig|6666666.949559.peg.681, fig|6666666.949559.peg.1426, fig|6666666.949559.peg.1758, fig|6666666.949559.peg.911, fig|6666666.949559.peg.68, fig|6666666.949559.peg.308, fig|6666666.949559.peg.2431